One subsystem of blankName (saracardoso/Metabolic_Models), a genome-scale metabolic model of Homo sapiens: 120 reactions and 134 genes.

1. MAR00738, EC 2.3.1.50
   H+ + palmitoyl-CoA + serine => 3-dehydrosphinganine + CO2 + CoA  (cytosol)
   Genes: SPTLC1 and SPTLC2 and SPTLC3
   Evidence: PMID 17023427, 9363775, 17331073, 11242114, 10722674, 12704216, 1317856

2. MAR00741, EC 1.1.1.102
   3-dehydrosphinganine + H+ + NADPH => NADP+ + sphinganine  (cytosol)
   Genes: KDSR
   Evidence: PMID 15328338, 1317856

3. MAR00744, EC 2.7.1.91
   ATP + sphinganine => ADP + H+ + sphinganine-1-phosphate  (cytosol)
   Genes: SPHK2 or DBP or SPHK1
   Evidence: PMID 10947957, 10751414, 10802064, 11410609, 2061324

4. MAR00746, EC 3.1.3.4
   H2O + sphinganine-1-phosphate => Pi + sphinganine  (cytosol)
   Genes: PLPP1 or LPIN2 or LPIN3 or LPIN1 or PLPP2 or PLPP3
   Evidence: PMID 12411432, 12815058, 7575445 Closed in the default model.

5. MAR00750, EC 2.3.1.24
   sphinganine + acyl-CoA pool => CoA + dihydroceramide pool + H+  (cytosol)
   Genes: CERS4 or CERS5 or CERS2 or CERS3 or CERS6 or CERS1
   Evidence: PMID 16793762, 16100120, 18165233, 1317856, 9655376 Closed in the default model.

6. MAR00753, EC 3.5.1.23
   dihydroceramide pool + H2O <=> sphinganine + fatty acid pool  (cytosol)
   Genes: ACER3 or ASAH1 or ACER1 or ACER2 or ASAH2
   Evidence: PMID 12133002, 4475632, 5810070

7. MAR00754, EC 1.14.-.-
   dihydroceramide pool + H+ + NADPH + O2 => ceramide pool + 2 H2O + NADP+  (cytosol)
   Genes: DEGS1 or DEGS2
   Evidence: PMID 11937514, 9188692, 16137923, 9312549, 9677340, 8449895, 10880336, 10722759, 11937514, 8449895, 11937514, 10722759, 11937514, 8449895, 10880336, 10722759, 10880336

8. MAR00736, EC 2.7.8.27
   ceramide pool + PC-LD pool => 1,2-diacylglycerol-LD-PC pool + SM pool  (cytosol)
   Genes: SGMS2 or SGMS1
   Evidence: PMID 17449912, 14685263, 19233134, 4339164, 4817756, 17982138

9. MAR00795, EC 3.1.4.12
   H2O + SM pool => ceramide pool + H+ + phosphocholine  (cytosol)
   Genes: SMPD3 or SMPD2 or SMPD4 or SMPD1 or ENPP7
   Evidence: PMID 10823942, 12885774, 37279 Closed in the default model.

10. MAR00758, EC 2.3.1.24
   ceramide pool + CoA + H+ => sphingosine + acyl-CoA pool  (cytosol)
   Genes: CERS4 or CERS5 or CERS2 or CERS3 or CERS6 or CERS1
   Evidence: PMID 17713573, 1317856, 9655376

11. MAR00773, EC 2.7.1.91
   ATP + sphingosine => ADP + H+ + sphingosine-1-phosphate  (cytosol)
   Genes: SPHK2 or DBP or SPHK1
   Evidence: PMID 10947957, 10751414, 10802064, 11410609, 2061324

12. MAR00775, EC 3.1.3.4
   H2O + sphingosine-1-phosphate => Pi + sphingosine  (cytosol)
   Genes: PLPP1 or LPIN2 or LPIN3 or LPIN1 or PLPP2 or PLPP3
   Evidence: PMID 9705349 Closed in the default model.

13. MAR00779, EC 4.1.2.27
   sphingosine-1-phosphate => ethanolamine-phosphate + hexadecenal  (cytosol)
   Genes: SGPL1
   Evidence: PMID 18558101, 11018465, 2061324, 5432798 Closed in the default model.

14. MAR00748, EC 4.1.2.27
   ethanolamine-phosphate + hexadecanal => sphinganine-1-phosphate  (cytosol)
   Genes: SGPL1
   Evidence: PMID 8558101, 11018465, 2061324, 5432798 Closed in the default model.

15. MAR00781, EC 1.3.1.27
   H+ + hexadecenal + NADPH => hexadecanal + NADP+  (cytosol) Closed in the default model.

16. MAR00760, EC 2.7.1.138
   ATP + ceramide pool => ADP + ceramide-1P pool + H+  (cytosol)
   Genes: CERK
   Evidence: PMID 11956206

17. MAR00767, EC 3.1.3.4
   ceramide-1P pool + H2O => ceramide pool + Pi  (cytosol)
   Genes: PLPP1 or LPIN2 or PLPPR2 or PLPPR4 or PLPPR3 or LPIN3 or LPIN1 or PLPP2 or PLPP5 or PLPP3 or PLPP4
   Evidence: PMID 8403799

18. MAR00761, EC 2.4.1.80
   ceramide pool + UDP-glucose => glucosylceramide pool + H+ + UDP  (cytosol)
   Genes: UGCG
   Evidence: PMID 10856719

19. MAR00762, EC 3.2.1.45
   glucosylceramide pool + H2O => ceramide pool + glucose  (cytosol)
   Genes: GBA2 or GBA1 or GBA3
   Evidence: PMID 12133002, 4475632, 5810070

20. MAR08245
   H2O + SM pool => sphingosylphosphorylcholine + fatty acid pool  (cytosol) Closed in the default model.

21. MAR08246, EC 3.1.4.12
   H2O + sphingosylphosphorylcholine => H+ + phosphocholine + sphingosine  (cytosol)
   Genes: SMPD3 or SMPD2 or SMPD4 or SMPD1 or ENPP7 Closed in the default model.

22. MAR08219
   dihydroceramide pool + NADP+ => ceramide pool + H+ + NADPH  (cytosol)
   Genes: DEGS1 or DEGS2

23. MAR08220
   dihydroceramide pool + FAD => ceramide pool + FADH2  (cytosol)
   Genes: DEGS1 or DEGS2

24. RE2675C
   dihydroceramide pool + H+ + NADH + O2 => ceramide pool + 2 H2O + NAD+  (cytosol)
   Evidence: PMID 10722759, 10880336, 11937514, 8449895 Closed in the default model.

25. MAR00763, EC 2.7.8.3
   CDP-choline + ceramide pool => CMP + H+ + SM pool  (endoplasmic reticulum)
   Evidence: PMID 10856719, 13610834 Closed in the default model.

26. MAR00783, EC 3.1.3.4
   H2O + sphingosine-1-phosphate => Pi + sphingosine  (extracellular)
   Genes: PLPP1 or PLPP2 or PLPP3
   Evidence: PMID 9705349 Closed in the default model.

27. MAR08147, EC 2.4.1.-
   glucosylceramide pool + UDP-galactose => H+ + LacCer pool + UDP  (Golgi apparatus)
   Genes: B3GNT3 Closed in the default model.

28. MAR08148, EC 2.4.1.228
   LacCer pool + UDP-galactose => globotriaosylceramide + H+ + UDP  (Golgi apparatus)
   Genes: A4GALT

29. MAR08149, EC 2.4.1.79
   globotriaosylceramide + UDP-N-acetyl-D-galactosamine => globoside + H+ + UDP  (Golgi apparatus)
   Genes: B3GALNT1

30. MAR08150, EC 2.4.1.-
   globoside + UDP-galactose => galactosylgloboside + H+ + UDP  (Golgi apparatus)
   Genes: B3GALT5 Closed in the default model.

31. MAR08151, EC 2.4.1.-
   galactosylgloboside + UDP-N-acetylglucosamine => glcnac-gal-globoside + H+ + UDP  (Golgi apparatus)
   Genes: B3GNT3 Closed in the default model.

32. MAR08152, EC 2.4.1.-
   glcnac-gal-globoside + UDP-galactose => gal-glcnac-gal-globoside + H+ + UDP  (Golgi apparatus)
   Genes: B3GNT3 Closed in the default model.

33. MAR08155, EC 2.4.99.4
   CMP-N-acetylneuraminate + galactosylgloboside => CMP + H+ + sialyl-galactosylgloboside  (Golgi apparatus)
   Genes: ST3GAL1 or ST3GAL4 or ST3GAL2 Closed in the default model.

34. MAR08156, EC 2.4.99.-
   CMP-N-acetylneuraminate + sialyl-galactosylgloboside => CMP + H+ + sialyl(1,3)-sialyl(2,6)-galactosylgloboside  (Golgi apparatus)
   Genes: ST6GALNAC2 Closed in the default model.

35. MAR08159, EC 2.4.99.-
   CMP-N-acetylneuraminate + sialyl-galactosylgloboside => CMP + H+ + sialyl(2,3)-sialyl(2,6)-galactosylgloboside  (Golgi apparatus)
   Genes: ST6GALNAC2 Closed in the default model.

36. MAR08162, EC 2.4.99.8
   CMP-N-acetylneuraminate + sialyl-galactosylgloboside => CMP + disialylgalactosylgloboside + H+  (Golgi apparatus)
   Genes: ST8SIA1 Closed in the default model.

37. MAR08221, EC 2.4.1.69
   galactosylgloboside + GDP-L-fucose => fucosyl-galactosylgloboside + GDP + H+  (Golgi apparatus)
   Genes: FUT1 or FUT2 Closed in the default model.

38. MAR08194, EC 2.4.1.-
   globoside + N-acetylgalactosamine => beta-GalNAc-globoside + H2O  (Golgi apparatus)
   Genes: B3GNT3 Closed in the default model.

39. MAR08198, EC 2.4.1.88
   globoside + UDP-N-acetyl-D-galactosamine => alpha-GalNAc-globoside + H+ + UDP  (Golgi apparatus)
   Genes: GBGT1

40. MAR08249, EC 2.4.1.-
   globotriaosylceramide + UDP-galactose => galthcrm heparan sulfate + H+ + UDP  (Golgi apparatus)
   Genes: B3GNT3 Closed in the default model.

41. MAR08250, EC 2.4.1.-
   galthcrm heparan sulfate + UDP-galactose => galgalthcrm heparan sulfate + H+ + UDP  (Golgi apparatus)
   Genes: B3GNT3 Closed in the default model.

42. MAR08251, EC 2.4.1.-
   galgalthcrm heparan sulfate + UDP-galactose => galgalgalthcrm heparan sulfate + H+ + UDP  (Golgi apparatus)
   Genes: B3GNT3 Closed in the default model.

43. MAR08165, EC 2.4.1.92
   LacCer pool + UDP-N-acetyl-D-galactosamine => GA2 + H+ + UDP  (Golgi apparatus)
   Genes: B4GALNT1 Closed in the default model.

44. MAR08166, EC 2.4.1.62
   GA2 + UDP-galactose => GA1 + H+ + UDP  (Golgi apparatus)
   Genes: B3GALT4

45. MAR08167, EC 2.4.99.4
   CMP-N-acetylneuraminate + GA1 => CMP + GM1b + H+  (Golgi apparatus)
   Genes: ST3GAL1 or ST3GAL4 or ST3GAL2

46. MAR08168, EC 2.4.99.-, 2.4.99.7
   CMP-N-acetylneuraminate + GM1b => CMP + GD1alpha + H+  (Golgi apparatus)
   Genes: ST6GALNAC5 or ST6GALNAC4 or ST6GALNAC6 or ST6GALNAC3 Closed in the default model.

47. MAR08169, EC 2.4.99.-
   CMP-N-acetylneuraminate + GD1alpha => CMP + GT1aalpha + H+  (Golgi apparatus)
   Genes: ST6GALNAC2 Closed in the default model.

48. MAR08170, EC 2.4.99.-
   CMP-N-acetylneuraminate + GT1aalpha => CMP + GQ1balpha + H+  (Golgi apparatus)
   Genes: ST6GALNAC2

49. MAR08171, EC 2.4.99.-
   CMP-N-acetylneuraminate + GM1b => CMP + GD1c + H+  (Golgi apparatus)
   Genes: ST8SIA5
   Evidence: PMID 9199191

50. MAR08172, EC 2.4.99.-
   CMP-N-acetylneuraminate + GA2 => CMP + GM2alpha + H+  (Golgi apparatus)
   Genes: ST6GALNAC2 Closed in the default model.

51. MAR08173, EC 2.4.1.-
   GM2alpha + UDP-galactose => GM1alpha + H+ + UDP  (Golgi apparatus)
   Genes: B3GNT3 Closed in the default model.

52. MAR08174, EC 2.4.99.-
   CMP-N-acetylneuraminate + GM1alpha => CMP + GD1beta + H+  (Golgi apparatus)
   Genes: ST6GALNAC2 Closed in the default model.

53. MAR08184, EC 2.4.99.9
   CMP-N-acetylneuraminate + LacCer pool => CMP + GM3 + H+  (Golgi apparatus)
   Genes: ST3GAL5 Closed in the default model.

54. MAR08179
   CMP-N-acetylneuraminate + GM3 => CMP + GD3 + H+  (Golgi apparatus)
   Genes: ST8SIA1 Closed in the default model.

55. MAR08180, EC 2.4.99.-
   CMP-N-acetylneuraminate + GD3 => CMP + GT3 + H+  (Golgi apparatus)
   Genes: ST8SIA5
   Evidence: PMID 9199191

56. MAR08192, EC 2.4.1.92
   GT3 + UDP-N-acetyl-D-galactosamine => GT2 + H+ + UDP  (Golgi apparatus)
   Genes: B4GALNT1

57. MAR08187, EC 2.4.1.62
   GT2 + UDP-galactose => GT1c + H+ + UDP  (Golgi apparatus)
   Genes: B3GALT4

58. MAR08176, EC 2.4.99.-
   CMP-N-acetylneuraminate + GT1c => CMP + GQ1c + H+  (Golgi apparatus)
   Genes: ST6GALNAC2

59. MAR08177, EC 2.4.99.-
   CMP-N-acetylneuraminate + GQ1c => CMP + GP1c + H+  (Golgi apparatus)
   Genes: ST8SIA5
   Evidence: PMID 1606358 Closed in the default model.

60. MAR08183, EC 2.4.99.-
   CMP-N-acetylneuraminate + GQ1c => CMP + GP1calpha + H+  (Golgi apparatus)
   Genes: ST8SIA5

61. MAR08228
   acetyl-CoA + GT3 => 9-O-acetylated-GT3 + CoA  (Golgi apparatus)
   Genes: SLC33A1

62. MAR08191, EC 2.4.1.92
   GD3 + UDP-N-acetyl-D-galactosamine => GD2 + H+ + UDP  (Golgi apparatus)
   Genes: B4GALNT1

63. MAR08186, EC 2.4.1.62
   GD2 + UDP-galactose => GD1b + H+ + UDP  (Golgi apparatus)
   Genes: B3GALT4

64. MAR08189, EC 2.4.99.4
   CMP-N-acetylneuraminate + GD1b => CMP + GT1b + H+  (Golgi apparatus)
   Genes: ST3GAL1 or ST3GAL4 or ST3GAL2

65. MAR08178, EC 2.4.99.-
   CMP-N-acetylneuraminate + GT1b => CMP + GQ1balpha + H+  (Golgi apparatus)
   Genes: ST6GALNAC6

66. MAR08181, EC 2.4.99.-
   CMP-N-acetylneuraminate + GT1b => CMP + GQ1b + H+  (Golgi apparatus)
   Genes: ST8SIA5
   Evidence: PMID 9199191 Closed in the default model.

67. MAR08226
   acetyl-CoA + GD3 => 9-O-acetylated-GD3 + CoA  (Golgi apparatus)
   Genes: SLC33A1

68. MAR08190, EC 2.4.1.92
   GM3 + UDP-N-acetyl-D-galactosamine => GM2 + H+ + UDP  (Golgi apparatus)
   Genes: B4GALNT1 Closed in the default model.

69. MAR08185, EC 2.4.1.62
   GM2 + UDP-galactose => GM1 + H+ + UDP  (Golgi apparatus)
   Genes: B3GALT4

70. MAR08188, EC 2.4.99.4
   CMP-N-acetylneuraminate + GM1 => CMP + GD1a + H+  (Golgi apparatus)
   Genes: ST3GAL1 or ST3GAL4 or ST3GAL2

71. MAR08175, EC 2.4.99.-
   CMP-N-acetylneuraminate + GD1a => CMP + GT1aalpha + H+  (Golgi apparatus)
   Genes: ST6GALNAC6

72. MAR08182, EC 2.4.99.-
   CMP-N-acetylneuraminate + GD1a => CMP + GT1a + H+  (Golgi apparatus)
   Genes: ST8SIA5
   Evidence: PMID 9199191 Closed in the default model.

73. MAR08197
   beta-GalNAc-globoside + H+ + UDP => globoside + UDP-N-acetyl-D-galactosamine  (lysosome) Closed in the default model.

74. MAR08201, EC 3.2.1.49
   alpha-GalNAc-globoside + H+ + UDP => globoside + UDP-N-acetyl-D-galactosamine  (lysosome)
   Genes: NAGA

75. MAR00786, EC 3.2.1.23
   H2O + LacCer pool => galactose + glucosylceramide pool  (lysosome)
   Genes: LCT and GLB1L and GLB1 and TMPPE Closed in the default model.

76. MAR08206, EC 2.8.2.11
   D-galactosyl-N-acylsphingosine + PAPS => H+ + PAP + sulfatide galactocerebroside  (Golgi apparatus)
   Genes: GAL3ST1 Closed in the default model.

77. MAR08209
   H2O + sulfatide galactocerebroside => D-galactosyl-N-acylsphingosine + H+ + sulfate  (lysosome)
   Genes: ARSA Closed in the default model.

78. MAR08210, EC 3.2.1.46
   D-galactosyl-N-acylsphingosine + H2O => ceramide pool + galactose  (lysosome)
   Genes: GALC Closed in the default model.

79. MAR08211
   ceramide pool + H2O => sphingosine + fatty acid pool  (lysosome)
   Genes: ASAH1

80. MAR08212, EC 2.8.2.11
   digalactosylceramide + PAPS => digalactosylceramidesulfate + H+ + PAP  (Golgi apparatus)
   Genes: GAL3ST1 Closed in the default model.

81. MAR08217, EC 3.2.1.22
   digalactosylceramide + H2O => D-galactosyl-N-acylsphingosine + galactose  (lysosome)
   Genes: GLA Closed in the default model.

82. MAR08224
   acetyl-CoA + GD3 => 9-O-acetylated-GD3 + CoA  (cytosol)
   Genes: SLC33A1

83. MAR08227
   acetyl-CoA + GT3 => 9-O-acetylated-GT3 + CoA  (cytosol)
   Genes: SLC33A1

84. MAR08233, EC 3.1.3.-
   H2O + sphinganine-1-phosphate => Pi + sphinganine  (endoplasmic reticulum)
   Genes: SGPP1 Closed in the default model.

85. MAR08235, EC 3.1.3.-
   H2O + sphingosine-1-phosphate => Pi + sphingosine  (endoplasmic reticulum)
   Genes: SGPP1 Closed in the default model.

86. MAR08238, EC 4.1.2.27
   H2O + sphingosine-1-phosphate => ethanolamine-phosphate + H+ + palmitate  (endoplasmic reticulum)
   Genes: SGPL1 Closed in the default model.

87. MAR08248, EC 2.4.1.80
   ceramide pool + UDP-glucose => glucosylceramide pool + H+ + UDP  (endoplasmic reticulum)
   Genes: UGCG

88. MAR00765, EC 2.4.1.-
   glucosylceramide pool + UDP-galactose => H+ + LacCer pool + UDP  (endoplasmic reticulum)
   Genes: GLT8D1 or B4GALT7 or PIGV or PIGB or POMGNT1 or B4GALT1 or UGGT2 or GALNTL5 or GALNT7 or B4GALT2 or A4GNT or B4GALT6 or PIGZ or GLT8D2 or B4GALT4 or GCNT7 or STT3A or UGGT1 or B4GALNT3 or PIGM or OGT or GBGT1 or B3GNT7 or B4GALT5 or B4GALT3 or B3GALT2 or B3GALNT2 or POGLUT1 or STT3B or B4GALNT2 or MGAT5B or B3GNT2 or B3GALT1 or FUT9 or POFUT3 or QTGAL or B3GNT4 or B3GNT5 or B3GNT8 or B3GNT3 or FUT7 or B4GALNT4 or B3GALT5 or B3GLCT or ALG1L1P or FUT4 or POFUT4 or B3GNT6 or GLT6D1 or MGAT4D or B3GNT9 or ALG1L2
   Evidence: PMID 10856719

89. Beta-1, 4 N-Acetylgalactosaminyltransferase, EC 2.4.1.92
   UDP-N-acetyl-D-galactosamine + Galactosyl Glucosyl Ceramide => GA2 + H+ + UDP  (Golgi apparatus)
   Genes: B4GALNT1
   Evidence: PMID 1601877, 8702839

90. Beta-Galactosidase, Lysosomal
   H2O + Ganglioside Gm1 => galactose + GM2  (lysosome)
   Genes: CTSA or GALNS or GLB1 or GM2A or PSAP or NEU1 Closed in the default model.

91. Hexosaminidase A, Lysosomal
   GM2 + H2O => GM3 + N-acetylgalactosamine  (lysosome)
   Genes: HEXB and GM2A and HEXA

92. Sialidase, Lysosomal (Neu1)
   GM3 + H2O => N-acetylneuraminate + Galactosyl Glucosyl Ceramide  (lysosome)
   Genes: CTSA and GALNS and GLB1 and NEU1

93. Beta-Galactosidase, Lysosomal
   H2O + GA1 => galactose + GA2  (lysosome)
   Genes: CTSA or GALNS or GLB1 or GM2A or PSAP or NEU1

94. Hexosaminidase A;Lysosomal Or Hexosaminidase B;Lysosomal
   H2O + GA2 => N-acetylgalactosamine + Galactosyl Glucosyl Ceramide  (lysosome)
   Genes: (HEXB and GM2A and HEXA) or (HEXB and GM2A)

95. Beta-Galactosidase, Lysosomal
   H2O + GD1b => galactose + GD2  (lysosome)
   Genes: GLB1

96. Hexosaminidase A, Lysosomal
   H2O + GD2 => N-acetylgalactosamine + GD3  (lysosome)
   Genes: HEXB and HEXA

97. Alpha-Galactosidase, Lysosomal
   globotriaosylceramide + H2O => galactose + Galactosyl Glucosyl Ceramide  (lysosome)
   Genes: GLA and PSAP

98. Sialidase, Cytosol (Neu2)
   GD1a + H2O => N-acetylneuraminate + Ganglioside Gm1  (cytosol)
   Genes: NEU2 Closed in the default model.

99. Sialidase, Cytosol (Neu2)
   H2O + Ganglioside Gm1 => GA1 + N-acetylneuraminate  (cytosol)
   Genes: NEU2 Closed in the default model.

100. Sialidase, Cytosol (Neu2)
   GD1b + H2O => N-acetylneuraminate + Ganglioside Gm1  (cytosol)
   Genes: NEU2 Closed in the default model.

101. Sialidase, Plasma Membrane (Neu3)
   GD1c + H2O => N-acetylneuraminate + GM1b  (extracellular)

102. Sialidase, Plasma Membrane (Neu3)
   H2O + GM1b => N-acetylneuraminate + GA1  (extracellular)
   Genes: NEU3

103. Sialidase, Plasma Membrane (Neu3)
   H2O + GD1a => N-acetylneuraminate + Ganglioside Gm1  (extracellular)
   Genes: NEU3

104. Sialidase, Plasma Membrane (Neu3)
   GQ1b + H2O => N-acetylneuraminate + GT1b  (extracellular)
   Genes: NEU3

105. Sialidase, Plasma Membrane (Neu3)
   H2O + GT1b => N-acetylneuraminate + GD1b  (extracellular)
   Genes: NEU3

106. Sialidase, Plasma Membrane (Neu3)
   H2O + GD1b => N-acetylneuraminate + Ganglioside Gm1  (extracellular)
   Genes: NEU3

107. Sialidase, Plasma Membrane (Neu3)
   H2O + GD2 => GM2 + N-acetylneuraminate  (extracellular)
   Genes: NEU3

108. Hexosaminidase A, Plasma Membrane
   H2O + GM2 => N-acetylgalactosamine + GM3  (extracellular)
   Genes: HEXB and GM2A and HEXA

109. Sialidase, Plasma Membrane (Neu3)
   H2O + GM3 => N-acetylneuraminate + Galactosyl Glucosyl Ceramide  (extracellular)
   Genes: NEU3

110. Beta-Galactosidase, Plasma Membrane
   H2O + Galactosyl Glucosyl Ceramide => galactose + glucosylceramide pool  (extracellular)
   Genes: GLB1 Closed in the default model.

111. MAR00766, EC 3.2.1.23
   galactose + glucosylceramide pool => H2O + LacCer pool  (extracellular)
   Genes: LCT or GLB1L or GLB1
   Evidence: PMID 12133002, 4475632, 5810070 Closed in the default model.

112. Beta-Glucosidase, Plasma Membrane (Gba2)
   glucosylceramide pool + H2O => glucose + ceramide pool  (extracellular)
   Genes: GBA2

113. Ceramide Diffusion
   ceramide pool [extracellular] => ceramide pool [cytosol] Closed in the default model.

114. Sphingomyelin Synthase 2
   PC-LD pool + ceramide pool => SM pool + 1,2-diacylglycerol-LD-PC pool  (extracellular)
   Genes: SGMS2 Closed in the default model.

115. Alpha-N-Acetylneuraminate Alpha-2, 8-Sialyltransferase
   GM3 + CMP-N-acetylneuraminate => CMP + H+ + GD3  (extracellular)
   Genes: ST8SIA4

116. Sialidase, Plasma Membrane (Neu3)
   H2O + GD3 => N-acetylneuraminate + GM3  (extracellular)
   Genes: NEU3

117. MAR00735, EC 2.7.8.27
   ceramide pool + PC-LD pool => SM pool + 1,2-diacylglycerol-LD-PC pool  (Golgi apparatus)
   Genes: SGMS2 or SGMS1
   Evidence: PMID 17449912, 14976195, 14685263, 4339164, 4817756 Closed in the default model.

118. MAR08242, EC 3.1.4.12
   H2O + SM pool => ceramide pool + H+ + phosphocholine  (Golgi apparatus)
   Genes: SMPD3 Closed in the default model.

119. Sphingomyelin Synthase
   ceramide pool + PC-LD pool => SM pool + 1,2-diacylglycerol-LD-PC pool  (nucleus) Closed in the default model.

120. Neutral Sphingomyelinase
   H2O + SM pool => H+ + ceramide pool + phosphocholine  (nucleus)
   Genes: SMPD3 Closed in the default model.

Subsystem: Sphingolipid metabolism